PWY-8184 in an organism or community that the file does not name
Subsystem of GCA_036503815.1 (dienerlab/2026_strain_course), a genome-scale metabolic model of an organism or community that the file does not name. It holds 3 reactions and 3 genes.

- 2-Oxoglutarate + L-Leucine <=> L-Glutamate + 4MOP in the cytosol. L-Leucine:2-oxoglutarate aminotransferase (EC 2.6.1.6, 2.6.1.42), encoded by AP027764_1_2898 or AP027764_1_4208 or AP027764_1_4494. KEGG R01090; MetaNetX MNXR96229.
- 2-Oxoglutarate + L-Valine <=> L-Glutamate + 3-Methyl-2-oxobutanoate in the cytosol. L-Valine:2-oxoglutarate aminotransferase (EC 2.6.1.6, 2.6.1.42), encoded by AP027764_1_2898 or AP027764_1_4208 or AP027764_1_4494. KEGG R01214; MetaNetX MNXR96230.
- 2-Oxoglutarate + L-Isoleucine <=> L-Glutamate + 3MOP in the cytosol. L-Isoleucine:2-oxoglutarate aminotransferase (EC 2.6.1.6, 2.6.1.42), encoded by AP027764_1_2898 or AP027764_1_4208 or AP027764_1_4494. KEGG R02199; MetaNetX MNXR96228.